blankName (saracardoso/Metabolic_Models): Beta oxidation of branched-chain fatty acids (mitochondrial)
Organism: Homo sapiens
13 reactions and 10 genes.

reaction | equation | compartment | EC | gene rule | PMID
MAR03522 | 4(R),8-dimethyl-nonanoyl-CoA + FAD -> 4(R),8-dimethyl-trans-2-nonenoyl-CoA + FADH2 | mitochondria | 1.3.8.7, 1.3.8.8 | ACADL or ACADM | 10407780, 9819701, 9469587, 10407780, 9819701, 9469587
MAR03523 | 4(R),8-dimethyl-trans-2-nonenoyl-CoA + H2O -> 3(S)-hydroxy-4(R),8-dimethyl-nonanoyl-CoA | mitochondria | 4.2.1.17 | HADHA and EHHADH and ECHS1 | 10407780, 9819701, 9469587, 10407780, 9819701, 9469587
MAR03524 | 3(S)-hydroxy-4(R),8-dimethyl-nonanoyl-CoA + NAD+ -> 3-oxo-4(R),8-dimethyl-nonanoyl-CoA + H+ + NADH | mitochondria | 1.1.1.35, 1.1.1.211 | HSD17B10 and HADHA and HADH | 10407780, 9819701, 9469587, 10407780, 9819701, 9469587
MAR03525 | 3-oxo-4(R),8-dimethyl-nonanoyl-CoA + CoA -> 2(R),6-dimethyl-heptanoyl-CoA + acetyl-CoA | mitochondria | 2.3.1.16, 1.1.1.211 | HADHA and HADHB and ACAA2 | 10407780, 9819701, 9469587, 10407780, 9819701, 9469587
MAR03526 | 2(R),6-dimethyl-heptanoyl-CoA -> 2(S),6-dimethyl-heptanoyl-CoA | mitochondria | 5.1.99.4 | AMACR | 10407780, 9819701, 9469587, 10407780, 9819701, 9469587
MAR03527 | 2(S),6-dimethyl-heptanoyl-CoA + FAD -> 2,6-dimethyl-trans-2-heptenoyl-CoA + FADH2 | mitochondria | 1.3.8.7, 1.3.8.8 | ACADL or ACADM | 10407780, 9819701, 9469587, 9819701, 9469587, 10407780
MAR03528 | 2,6-dimethyl-trans-2-heptenoyl-CoA + H2O -> 3(S)-hydroxy-2(S),6-dimethyl-heptanoyl-CoA | mitochondria | 4.2.1.17 | HADHA and EHHADH and ECHS1 | 9469587, 10407780, 9819701, 9469587, 10407780, 9819701
MAR03529 | 3(S)-hydroxy-2(S),6-dimethyl-heptanoyl-CoA + NAD+ -> 3-oxo-(2S)-methylisocapryloyl-CoA + H+ + NADH | mitochondria | 1.1.1.35, 1.1.1.211 | HSD17B10 and HADHA and HADH | 10407780, 9819701, 9469587, 10407780, 9819701, 9469587
MAR03530 | 3-oxo-(2S)-methylisocapryloyl-CoA + CoA -> 4-methyl-pentanoyl-CoA + propanoyl-CoA | mitochondria | 2.3.1.16, 1.1.1.211 | HADHA and HADHB and ACAA2 | 10407780, 9819701, 9469587, 10407780, 9819701, 9469587
MAR03531 | 4-methyl-pentanoyl-CoA + FAD -> 4-methyl-trans-2-pentenoyl-CoA + FADH2 | mitochondria | 1.3.8.7, 1.3.8.8 | ACADL or ACADM | 9469587, 9819701, 9819701, 10407780, 10407780, 9469587
MAR03532 | 4-methyl-trans-2-pentenoyl-CoA + H2O -> 3(S)-hydroxy-4-methyl-pentanoyl-CoA | mitochondria | 4.2.1.17 | HADHA and EHHADH and ECHS1 | 10407780, 9819701, 9469587, 10407780, 9819701, 9469587
MAR03533 | 3(S)-hydroxy-4-methyl-pentanoyl-CoA + NAD+ -> 3-oxo-4-methyl-pentanoyl-CoA + H+ + NADH | mitochondria | 1.1.1.35, 1.1.1.211 | HSD17B10 and HADHA and HADH | 10407780, 9819701, 9469587, 10407780, 9819701, 9469587
MAR03534 | 3-oxo-4-methyl-pentanoyl-CoA + CoA -> acetyl-CoA + isobutyryl-CoA | mitochondria | 2.3.1.16, 1.1.1.211 | HADHA and HADHB and ACAA2 | 10407780, 9819701, 9469587, 10407780, 9819701, 9469587